Pathway: Metabolic pathways - Paraburkholderia atlantica CCGE1002 (part 11 of 11)
KEGG pathway bge01100
Organism: Paraburkholderia atlantica CCGE1002 (Prokaryotes > Bacteria > Betaproteobacteria > Paraburkholderia)
Projected from a reference pathway through KEGG orthologs, so not all of it need apply to this organism.

[Further reactions]
UDP-N-acetylmuramoyl-L-alanine <=> UDP-N-acetylmuramate. ATP + UDP-N-acetylmuramate + L-Alanine <=> ADP + Orthophosphate + UDP-N-acetylmuramoyl-L-alanine (R03193, EC 6.3.2.8). Catalysed by UDP-N-acetylmuramate--alanine ligase: BC1002_2726.
4-Trimethylammoniobutanal <=> 4-Trimethylammoniobutanoate. 4-Trimethylammoniobutanal + NAD+ + H2O <=> 4-Trimethylammoniobutanoate + NADH + H+ (R03283, EC 1.2.1.3). Catalysed by aldehyde dehydrogenase (NAD+): BC1002_0792, BC1002_1150, BC1002_3382, BC1002_4543, BC1002_6197.
3-Hydroxyphenylacetate <=> 3,4-Dihydroxyphenylacetate. 3-Hydroxyphenylacetate + Oxygen + NADH + H+ <=> 3,4-Dihydroxyphenylacetate + NAD+ + H2O (R03299, EC 1.14.14.9). Catalysed by flavin reductase (NADH): BC1002_5130.
2-Carboxy-2,5-dihydro-5-oxofuran-2-acetate <=> 3-Carboxy-cis,cis-muconate (R03307, EC 5.5.1.2). Catalysed by 3-carboxy-cis,cis-muconate cycloisomerase: BC1002_4570.
3-Carboxy-cis,cis-muconate <=> 3,4-Dihydroxybenzoate. 3,4-Dihydroxybenzoate + Oxygen <=> 3-Carboxy-cis,cis-muconate (R01631, EC 1.13.11.3). Catalysed by protocatechuate 3,4-dioxygenase, alpha subunit: BC1002_5288; protocatechuate 3,4-dioxygenase, beta subunit: BC1002_5289.
(R)-3-(4-Hydroxyphenyl)lactate <=> 3-(4-Hydroxyphenyl)pyruvate. (R)-3-(4-Hydroxyphenyl)lactate + NAD+ <=> 3-(4-Hydroxyphenyl)pyruvate + NADH + H+ (R03337, EC 1.1.1.237). Catalysed by hydroxycarboxylate dehydrogenase B: BC1002_4042.
(R)-3-(4-Hydroxyphenyl)lactate <=> 3-(4-Hydroxyphenyl)pyruvate. (R)-3-(4-Hydroxyphenyl)lactate + NADP+ <=> 3-(4-Hydroxyphenyl)pyruvate + NADPH + H+ (R03339, EC 1.1.1.237). Catalysed by hydroxycarboxylate dehydrogenase B: BC1002_4042.
3-(2,3-Dihydroxyphenyl)propanoate <=> 2-Hydroxy-6-oxonona-2,4-diene-1,9-dioate. 3-(2,3-Dihydroxyphenyl)propanoate + Oxygen <=> 2-Hydroxy-6-oxonona-2,4-diene-1,9-dioate (R04376, EC 1.13.11.16). Catalysed by 2,3-dihydroxyphenylpropionate 1,2-dioxygenase: BC1002_4116, BC1002_4723, BC1002_5803.
2-Carboxy-2,5-dihydro-5-oxofuran-2-acetate <=> 2-Oxo-2,3-dihydrofuran-5-acetate. 2-Carboxy-2,5-dihydro-5-oxofuran-2-acetate <=> 2-Oxo-2,3-dihydrofuran-5-acetate + CO2 (R03470, EC 4.1.1.44). Catalysed by 4-carboxymuconolactone decarboxylase: BC1002_3270, BC1002_4050, BC1002_4568, BC1002_5814.
3'-AMP <=> Adenosine. 3'-AMP + H2O <=> Adenosine + Orthophosphate (R01562, EC 3.1.3.6). Catalysed by 5'/3'-nucleotidase: BC1002_1403, BC1002_3942.
3'-UMP <=> Uridine. 3'-UMP + H2O <=> Uridine + Orthophosphate (R01877, EC 3.1.3.6). Catalysed by 5'/3'-nucleotidase: BC1002_1403, BC1002_3942.
Carbamate <=> Carbamoyl phosphate. ATP + Carbamate <=> ADP + Carbamoyl phosphate (R01395, EC 6.3.5.5). Catalysed by carbamoyl-phosphate synthase large subunit: BC1002_2097; carbamoyl-phosphate synthase small subunit: BC1002_2098.
Hydrogen selenide <=> Selenophosphoric acid. ATP + Hydrogen selenide + H2O <=> AMP + Selenophosphoric acid + Orthophosphate (R03595, EC 2.7.9.3). Catalysed by selenide, water dikinase: BC1002_5344.
Selenophosphoric acid <=> L-Selenocysteinyl-tRNA(Sec). L-Seryl-tRNA(Sec) + Selenophosphoric acid <=> L-Selenocysteinyl-tRNA(Sec) + Orthophosphate (R08219, EC 2.9.1.1). Catalysed by L-seryl-tRNA(Ser) seleniumtransferase: BC1002_5351.
Glutaminyl-tRNA <=> L-Glutamine. ATP + L-Glutamine + tRNA(Gln) <=> AMP + Diphosphate + Glutaminyl-tRNA (R03652, EC 6.1.1.18). Catalysed by glutaminyl-tRNA synthetase: BC1002_2065.
2-Dehydro-3-deoxy-L-fuconate <=> L-Fuconate. L-Fuconate <=> 2-Dehydro-3-deoxy-L-fuconate + H2O (R03688, EC 4.2.1.68). Catalysed by L-fuconate dehydratase: BC1002_4816.
Phylloquinone <=> Phylloquinol. Phylloquinone + NADH + H+ <=> Phylloquinol + NAD+ (R03816, EC 1.6.5.2). Catalysed by NAD(P)H dehydrogenase (quinone): BC1002_3493; NAD(P)H dehydrogenase (quinone): BC1002_2017, BC1002_2932.
Glutaminyl-tRNA <=> L-Glutamyl-tRNA(Gln). Glutaminyl-tRNA + L-Glutamate + Orthophosphate + ADP <=> L-Glutamyl-tRNA(Gln) + L-Glutamine + ATP + H2O (R03905, EC 6.3.5.7). Catalysed by aspartyl-tRNA(Asn)/glutamyl-tRNA(Gln) amidotransferase subunit A: BC1002_0044, BC1002_2257; aspartyl-tRNA(Asn)/glutamyl-tRNA(Gln) amidotransferase subunit B: BC1002_0045; aspartyl-tRNA(Asn)/glutamyl-tRNA(Gln) amidotransferase subunit C: BC1002_0043.
3'-CMP <=> Cytidine. 3'-CMP + H2O <=> Cytidine + Orthophosphate (R02370, EC 3.1.3.6). Catalysed by 5'/3'-nucleotidase: BC1002_1403, BC1002_3942.
Chloranil <=> Tetrachlorohydroquinone. Tetrachlorohydroquinone + NAD+ <=> Chloranil + NADH + H+ (R11585, EC 1.1.1.404). Catalysed by tetrachlorobenzoquinone reductase: BC1002_4697.
3-Hydroxyisovaleryl-CoA <=> 3-Methylcrotonyl-CoA. 3-Hydroxyisovaleryl-CoA <=> 3-Methylcrotonyl-CoA + H2O (R04137, EC 4.2.1.17). Catalysed by enoyl-CoA hydratase: BC1002_2744.
2-Aminoethylphosphonate <=> Phosphonoacetaldehyde. 2-Aminoethylphosphonate + Pyruvate <=> Phosphonoacetaldehyde + L-Alanine (R04152, EC 2.6.1.37). Catalysed by 2-aminoethylphosphonate-pyruvate transaminase: BC1002_1613, BC1002_3395, BC1002_6647.
(2S,3S)-3-Hydroxy-2-methylbutanoyl-CoA <=> 2-Methylbut-2-enoyl-CoA. (2S,3S)-3-Hydroxy-2-methylbutanoyl-CoA <=> 2-Methylbut-2-enoyl-CoA + H2O (R04204, EC 4.2.1.17). Catalysed by enoyl-CoA hydratase: BC1002_2744.
2-Methylbut-2-enoyl-CoA <=> (S)-2-Methylbutanoyl-CoA. (S)-2-Methylbutanoyl-CoA + Acceptor <=> 2-Methylbut-2-enoyl-CoA + Reduced acceptor (R03172, EC 1.3.8.1, 1.3.8.5, 1.3.8.7). Catalysed by butyryl-CoA dehydrogenase: BC1002_0194; acyl-CoA dehydrogenase: BC1002_0980, BC1002_1296, BC1002_4975, BC1002_5322, BC1002_5364; short-chain 2-methylacyl-CoA dehydrogenase: BC1002_5761.
O-1-Alk-1-enyl-2-acyl-sn-glycero-3-phosphoethanolamine <=> 1-Alkenyl-2-acylglycerol. O-1-Alk-1-enyl-2-acyl-sn-glycero-3-phosphoethanolamine + H2O <=> 1-Alkenyl-2-acylglycerol + Ethanolamine phosphate (R07381, EC 3.1.4.3). Catalysed by phospholipase C: BC1002_1983, BC1002_4736, BC1002_6169.
O-1-Alk-1-enyl-2-acyl-sn-glycero-3-phosphoethanolamine <=> 2-Acyl-1-(1-alkenyl)-sn-glycero-3-phosphate. O-1-Alk-1-enyl-2-acyl-sn-glycero-3-phosphoethanolamine + H2O <=> 2-Acyl-1-(1-alkenyl)-sn-glycero-3-phosphate + Ethanolamine (R07385, EC 3.1.4.4). Catalysed by phospholipase D1/2: BC1002_5568.
4-Carboxy-4-hydroxy-2-oxoadipate <=> (1E)-4-Oxobut-1-ene-1,2,4-tricarboxylate. 4-Carboxy-4-hydroxy-2-oxoadipate <=> (1E)-4-Oxobut-1-ene-1,2,4-tricarboxylate + H2O (R04478, EC 4.2.1.83). Catalysed by 4-oxalmesaconate hydratase: BC1002_3309.
3-(3-Hydroxyphenyl)propanoic acid <=> 3-(2,3-Dihydroxyphenyl)propanoate. 3-(3-Hydroxyphenyl)propanoic acid + Oxygen + NADH + H+ <=> 3-(2,3-Dihydroxyphenyl)propanoate + H2O + NAD+ (R06786, EC 1.14.13.127). Catalysed by 3-(3-hydroxy-phenyl)propionate hydroxylase: BC1002_3962, BC1002_4181, BC1002_4724, BC1002_5798, BC1002_5806, BC1002_5811, BC1002_6621.
Phenylpropanoate <=> cis-3-(Carboxy-ethyl)-3,5-cyclo-hexadiene-1,2-diol. Phenylpropanoate + Oxygen + NADH + H+ <=> cis-3-(Carboxy-ethyl)-3,5-cyclo-hexadiene-1,2-diol + NAD+ (R06782, EC 1.14.12.19). Catalysed by 3-phenylpropionate/trans-cinnamate dioxygenase ferredoxin component: BC1002_3448.
5-Hydroxyindoleacetaldehyde <=> 5-Hydroxyindoleacetate. 5-Hydroxyindoleacetaldehyde + NAD+ + H2O <=> 5-Hydroxyindoleacetate + H+ + NADH (R04903, EC 1.2.1.3). Catalysed by aldehyde dehydrogenase (NAD+): BC1002_0792, BC1002_1150, BC1002_3382, BC1002_4543, BC1002_6197.
5-Hydroxykynurenamine <=> 5-Hydroxykynurenine. 5-Hydroxykynurenamine + CO2 <=> 5-Hydroxykynurenine (R04909, EC 4.1.1.28). Catalysed by aromatic-L-amino-acid/L-tryptophan decarboxylase: BC1002_6655.
L-Selenocystathionine <=> Selenohomocysteine. L-Selenocystathionine + H2O <=> Selenohomocysteine + Ammonia + Pyruvate (R04941, EC 4.4.1.13). Catalysed by cysteine-S-conjugate beta-lyase: BC1002_1421.
Selenohomocysteine <=> L-Selenomethionine. Selenohomocysteine + 5-Methyltetrahydropteroyltri-L-glutamate <=> L-Selenomethionine + Tetrahydropteroyltri-L-glutamate (R09365, EC 2.1.1.13, 2.1.1.14). Catalysed by 5-methyltetrahydrofolate--homocysteine methyltransferase: BC1002_0211, BC1002_0212; 5-methyltetrahydropteroyltriglutamate--homocysteine methyltransferase: BC1002_6455.
L-Selenomethionine <=> Selenomethionyl-tRNA(Met). ATP + L-Selenomethionine + tRNA(Met) <=> AMP + Diphosphate + Selenomethionyl-tRNA(Met) (R04773, EC 6.1.1.10). Catalysed by methionyl-tRNA synthetase: BC1002_0732.
Guanosine 3'-phosphate <=> Guanosine. Guanosine 3'-phosphate + H2O <=> Guanosine + Orthophosphate (R02148, EC 3.1.3.6). Catalysed by 5'/3'-nucleotidase: BC1002_1403, BC1002_3942.
Ethanol <=> Acetaldehyde. Ethanol + 2 Ferricytochrome c <=> 2 Ferrocytochrome c + Acetaldehyde + 2 H+ (R05198, EC 1.1.2.8). Catalysed by alcohol dehydrogenase (cytochrome c): BC1002_1266, BC1002_5554.
trans-3-Chloroacrylic acid <=> trans-3-Chloroallyl aldehyde. trans-3-Chloroallyl aldehyde + H2O <=> trans-3-Chloroacrylic acid + 2 H+ (R05237, EC 1.2.1.3). Catalysed by aldehyde dehydrogenase (NAD+): BC1002_0792, BC1002_1150, BC1002_3382, BC1002_4543, BC1002_6197.
trans-3-Chloroallyl aldehyde <=> trans-3-Chloro-2-propene-1-ol. trans-3-Chloro-2-propene-1-ol + NAD+ <=> trans-3-Chloroallyl aldehyde + NADH + H+ (R05233, EC 1.1.1.1). Catalysed by alcohol dehydrogenase: BC1002_4111; S-(hydroxymethyl)glutathione dehydrogenase / alcohol dehydrogenase: BC1002_5918; alcohol dehydrogenase, propanol-preferring: BC1002_4131, BC1002_6141.
cis-3-Chloroacrylic acid <=> cis-3-Chloroallyl aldehyde. cis-3-Chloroallyl aldehyde + H2O <=> cis-3-Chloroacrylic acid + 2 H+ (R05238, EC 1.2.1.3). Catalysed by aldehyde dehydrogenase (NAD+): BC1002_0792, BC1002_1150, BC1002_3382, BC1002_4543, BC1002_6197.
cis-3-Chloroallyl aldehyde <=> cis-3-Chloro-2-propene-1-ol. cis-3-Chloro-2-propene-1-ol + NAD+ <=> cis-3-Chloroallyl aldehyde + NADH + H+ (R05234, EC 1.1.1.1). Catalysed by alcohol dehydrogenase: BC1002_4111; S-(hydroxymethyl)glutathione dehydrogenase / alcohol dehydrogenase: BC1002_5918; alcohol dehydrogenase, propanol-preferring: BC1002_4131, BC1002_6141.
Chloroacetic acid <=> Chloroacetaldehyde. Chloroacetaldehyde + NAD+ + H2O <=> Chloroacetic acid + NADH + H+ (R05286, EC 1.2.1.3). Catalysed by aldehyde dehydrogenase (NAD+): BC1002_0792, BC1002_1150, BC1002_3382, BC1002_4543, BC1002_6197.
Chloroacetaldehyde <=> 2-Chloroethanol. 2-Chloroethanol + 2 Ferricytochrome c <=> Chloroacetaldehyde + 2 Ferrocytochrome c + 2 H+ (R05285, EC 1.1.2.8). Catalysed by alcohol dehydrogenase (cytochrome c): BC1002_1266, BC1002_5554.
Chloroacetic acid <=> Glycolate. Chloroacetic acid + H2O <=> Glycolate + Hydrochloric acid (R05287, EC 3.8.1.2, 3.8.1.3). Catalysed by 2-haloacid dehalogenase: BC1002_1805, BC1002_2773, BC1002_4090, BC1002_4542, BC1002_6218; haloacetate dehalogenase: BC1002_0177.
2-Chloromaleylacetate <=> 2-Maleylacetate. 2-Chloromaleylacetate + NADH <=> 2-Maleylacetate + NAD+ + Cl- (R05355, EC 1.3.1.32). Catalysed by maleylacetate reductase: BC1002_6196.
cis-2-Chloro-4-carboxymethylenebut-2-en-1,4-olide <=> 2-Chloromaleylacetate. cis-2-Chloro-4-carboxymethylenebut-2-en-1,4-olide + H2O <=> 2-Chloromaleylacetate (R05511, EC 3.1.1.45). Catalysed by carboxymethylenebutenolidase: BC1002_0104, BC1002_4705, BC1002_4979, BC1002_5267.
D-Arabitol <=> D-Xylulose. D-Arabitol + NAD+ <=> D-Xylulose + NADH + H+ (R05604, EC 1.1.1.11). Catalysed by D-arabinitol 4-dehydrogenase: BC1002_2497.
D-Galactarate <=> 5-Dehydro-4-deoxy-D-glucarate. D-Galactarate <=> 5-Dehydro-4-deoxy-D-glucarate + H2O (R05608, EC 4.2.1.42). Catalysed by galactarate dehydratase: BC1002_3692.
Cobalt-precorrin 3 <=> Cobalt-precorrin 4. Cobalt-precorrin 3 + S-Adenosyl-L-methionine <=> Cobalt-precorrin 4 + S-Adenosyl-L-homocysteine (R05809, EC 2.1.1.131). Catalysed by cobalt-precorrin 5A hydrolase / cobalt-factor III methyltransferase / precorrin-3B C17-methyltransferase: BC1002_3955.
L-Allothreonine <=> Glycine. L-Allothreonine <=> Glycine + Acetaldehyde (R06171, EC 4.1.2.48). Catalysed by threonine aldolase: BC1002_2058, BC1002_3429.
(R,R)-Tartaric acid <=> 2-Hydroxy-3-oxosuccinate. (R,R)-Tartaric acid + NAD+ <=> 2-Hydroxy-3-oxosuccinate + NADH + H+ (R06180, EC 1.1.1.93). Catalysed by tartrate dehydrogenase/decarboxylase / D-malate dehydrogenase: BC1002_3331, BC1002_4548, BC1002_5049.
4'-Hydroxyacetophenone <=> 4-Hydroxyphenyl acetate. 4'-Hydroxyacetophenone + NADPH + H+ + Oxygen <=> 4-Hydroxyphenyl acetate + NADP+ + H2O (R06892, EC 1.14.13.84). Catalysed by 4-hydroxyacetophenone monooxygenase: BC1002_5820.
2-Fluorobenzoate <=> 2-Fluorocyclohexadiene-cis,cis-1,2-diol-1-carboxylate. 2-Fluorobenzoate + NADH + H+ + Oxygen <=> 2-Fluorocyclohexadiene-cis,cis-1,2-diol-1-carboxylate + NAD+ (R08100, EC 1.14.12.10). Catalysed by benzoate/toluate 1,2-dioxygenase subunit alpha: BC1002_6180; benzoate/toluate 1,2-dioxygenase subunit beta: BC1002_6179; benzoate/toluate 1,2-dioxygenase reductase component: BC1002_4123, BC1002_6178.
3-Fluorobenzoate <=> 5-Fluorocyclohexadiene-cis,cis-1,2-diol-1-carboxylate. 3-Fluorobenzoate + NADH + H+ + Oxygen <=> 5-Fluorocyclohexadiene-cis,cis-1,2-diol-1-carboxylate + NAD+ (R08109, EC 1.14.12.10). Catalysed by benzoate/toluate 1,2-dioxygenase subunit alpha: BC1002_6180; benzoate/toluate 1,2-dioxygenase subunit beta: BC1002_6179; benzoate/toluate 1,2-dioxygenase reductase component: BC1002_4123, BC1002_6178.
5-Fluorocyclohexadiene-cis,cis-1,2-diol-1-carboxylate <=> 4-Fluorocatechol. 5-Fluorocyclohexadiene-cis,cis-1,2-diol-1-carboxylate + NAD+ <=> 4-Fluorocatechol + NADH + CO2 + H+ (R08112, EC 1.3.1.25). Catalysed by dihydroxycyclohexadiene carboxylate dehydrogenase: BC1002_6177.
4-Fluorocatechol <=> 3-Fluoro-cis,cis-muconate. 4-Fluorocatechol + Oxygen <=> 3-Fluoro-cis,cis-muconate (R08115, EC 1.13.11.1). Catalysed by catechol 1,2-dioxygenase: BC1002_2313.
3-Fluoro-cis,cis-muconate <=> 4-Fluoromuconolactone (R08116, EC 5.5.1.1). Catalysed by muconate cycloisomerase: BC1002_2315, BC1002_4686.
4-Fluoromuconolactone <=> 2-Maleylacetate. 4-Fluoromuconolactone + H2O <=> 2-Maleylacetate + Hydrofluoric acid (R08121, EC 3.1.1.45). Catalysed by carboxymethylenebutenolidase: BC1002_0104, BC1002_4705, BC1002_4979, BC1002_5267.
4-Fluorobenzoate <=> 4-Fluorocyclohexadiene-cis,cis-1,2-diol-1-carboxylate. 4-Fluorobenzoate + NADH + H+ + Oxygen <=> 4-Fluorocyclohexadiene-cis,cis-1,2-diol-1-carboxylate + NAD+ (R08110, EC 1.14.12.10). Catalysed by benzoate/toluate 1,2-dioxygenase subunit alpha: BC1002_6180; benzoate/toluate 1,2-dioxygenase subunit beta: BC1002_6179; benzoate/toluate 1,2-dioxygenase reductase component: BC1002_4123, BC1002_6178.
4-Fluorocyclohexadiene-cis,cis-1,2-diol-1-carboxylate <=> 4-Fluorocatechol. 4-Fluorocyclohexadiene-cis,cis-1,2-diol-1-carboxylate + NAD+ <=> 4-Fluorocatechol + NADH + CO2 + H+ (R08113, EC 1.3.1.25). Catalysed by dihydroxycyclohexadiene carboxylate dehydrogenase: BC1002_6177.
Ethanol <=> Acetaldehyde. Ethanol + Ubiquinone <=> Acetaldehyde + Ubiquinol (R09479, EC 1.1.5.5). Catalysed by alcohol dehydrogenase (quinone), cytochrome c subunit: BC1002_3299, BC1002_3760, BC1002_5566.
FADH2 <=> FAD. FADH2 + NAD+ <=> FAD + NADH + H+ (R09748, EC 1.5.1.36). Catalysed by flavin reductase (NADH): BC1002_5130.
Reduced riboflavin <=> Riboflavin. Reduced riboflavin + NAD+ <=> Riboflavin + NADH + H+ (R09750, EC 1.5.1.36). Catalysed by flavin reductase (NADH): BC1002_5130.
1D-chiro-Inositol <=> 1-Keto-D-chiro-inositol. 1D-chiro-Inositol + NAD+ <=> 1-Keto-D-chiro-inositol + NADH + H+ (R09951, EC 1.1.1.369). Catalysed by myo-inositol 2-dehydrogenase / D-chiro-inositol 1-dehydrogenase: BC1002_2041, BC1002_2042.
scyllo-Inositol <=> 2,4,6/3,5-Pentahydroxycyclohexanone. scyllo-Inositol + NADP+ <=> 2,4,6/3,5-Pentahydroxycyclohexanone + NADPH + H+ (R09954, EC 1.1.1.-). Catalysed by scyllo-inositol 2-dehydrogenase (NADP+): BC1002_1304.
Linamarin <=> Acetone cyanohydrin. Linamarin + H2O <=> Acetone cyanohydrin + beta-D-Glucose (R10040, EC 3.2.1.21). Catalysed by beta-glucosidase: BC1002_4709, BC1002_4775; beta-glucosidase: BC1002_3515, BC1002_6300.
Furfural <=> 2-Furoate. Furfural + H2O + Oxygen <=> 2-Furoate + Hydrogen peroxide (R10212). Catalysed by 5-(hydroxymethyl)furfural/furfural oxidase: BC1002_5742.
2-Furoate <=> 2-Furoyl-CoA. ATP + 2-Furoate + CoA <=> AMP + Diphosphate + 2-Furoyl-CoA (R02986, EC 6.2.1.31). Catalysed by 2-furoate---CoA ligase: BC1002_5744.
2-Furoyl-CoA <=> S-(5-Hydroxy-2-furoyl)-CoA. 2-Furoyl-CoA + Acceptor + H2O <=> S-(5-Hydroxy-2-furoyl)-CoA + Reduced acceptor (R02987, EC 1.3.99.8). Catalysed by 2-furoyl-CoA dehydrogenase large subunit: BC1002_5747; 2-furoyl-CoA dehydrogenase FAD binding subunit: BC1002_5746; 2-furoyl-CoA dehydrogenase 2Fe-2S iron sulfur subunit: BC1002_5745.
2-Oxoglutaryl-CoA <=> 2-Oxoglutarate. 2-Oxoglutaryl-CoA + H2O <=> 2-Oxoglutarate + CoA (R10210). Catalysed by 2-oxoglutaroyl-CoA hydrolase: BC1002_5743.
2-Dehydro-3-deoxy-L-fuconate <=> 2,4-Diketo-3-deoxy-L-fuconate. 2-Dehydro-3-deoxy-L-fuconate + NAD+ <=> 2,4-Diketo-3-deoxy-L-fuconate + NADH + H+ (R10690, EC 1.1.1.434). Catalysed by 2-dehydro-3-deoxy-L-fuconate 4-dehydrogenase: BC1002_5167.
Propan-2-ol <=> Acetone. Propan-2-ol + NAD+ <=> Acetone + NADH + H+ (R10703, EC 1.1.1.-). Catalysed by alcohol dehydrogenase: BC1002_1574.
L-Rhamnose <=> L-Rhamnono-1,4-lactone. L-Rhamnose + NADP+ <=> L-Rhamnono-1,4-lactone + NADPH + H+ (R10788, EC 1.1.1.377, 1.1.1.378). Catalysed by L-rhamnose 1-dehydrogenase: BC1002_4237.
L-Allothreonine <=> L-2-Amino-3-oxobutanoic acid. L-Allothreonine + NADP+ <=> L-2-Amino-3-oxobutanoic acid + NADPH + H+ (R10851, EC 1.1.1.381). Catalysed by 3-hydroxy acid dehydrogenase / malonic semialdehyde reductase: BC1002_0529.
(S)-2-Aminobutanoate <=> 2-Oxobutanoate. (S)-2-Aminobutanoate + 2-Oxoglutarate <=> 2-Oxobutanoate + L-Glutamate (R10991, EC 2.6.1.42). Catalysed by branched-chain amino acid aminotransferase: BC1002_2540.
(S)-2-Aminobutanoate <=> gamma-L-Glutamyl-L-2-aminobutyrate. ATP + L-Glutamate + (S)-2-Aminobutanoate <=> ADP + Orthophosphate + gamma-L-Glutamyl-L-2-aminobutyrate (R10993, EC 6.3.2.2). Catalysed by glutamate---cysteine ligase: BC1002_0253, BC1002_3160.
gamma-L-Glutamyl-L-2-aminobutyrate <=> Ophthalmate. ATP + gamma-L-Glutamyl-L-2-aminobutyrate + Glycine <=> ADP + Orthophosphate + Ophthalmate (R10994, EC 6.3.2.3). Catalysed by glutathione synthase: BC1002_0254.
L-Rhamnose <=> L-Rhamnono-1,4-lactone. L-Rhamnose + NAD+ <=> L-Rhamnono-1,4-lactone + NADH + H+ (R10995, EC 1.1.1.378). Catalysed by L-rhamnose 1-dehydrogenase: BC1002_4237.
Oxamate <=> Oxalate. Oxamate + H2O <=> Oxalate + Ammonia (R11617, EC 3.5.1.126). Catalysed by oxamate amidohydrolase: BC1002_3533, BC1002_5707.
H. pylori KDO2-lipid IVA <=> Stearoyl-KDO2-lipid IVA. Octadecanoyl-[acyl-carrier protein] + H. pylori KDO2-lipid IVA <=> Stearoyl-KDO2-lipid IVA + Acyl-carrier protein (R12193, EC 2.3.1.-). Catalysed by Kdo2-lipid IVA lauroyltransferase/acyltransferase: BC1002_0067.
Acyl-[acyl-carrier protein] <=> Acyl phosphate. Acyl-[acyl-carrier protein] + Orthophosphate <=> Acyl phosphate + Acyl-carrier protein (R12240, EC 2.3.1.274). Catalysed by phosphate acyltransferase: BC1002_2144.
Daidzin <=> Daidzein. Daidzin + H2O <=> Daidzein + beta-D-Glucose (R13051, EC 3.2.1.21). Catalysed by beta-glucosidase: BC1002_4709, BC1002_4775; beta-glucosidase: BC1002_3515, BC1002_6300.
Pre-alcaligin <=> Alcaligin. Pre-alcaligin + ATP <=> Alcaligin + Diphosphate + AMP (R13592, EC 6.3.2.-). Catalysed by alcaligin synthetase: BC1002_6815.
D-Cysteate <=> Pyruvate. D-Cysteate + H2O <=> Pyruvate + HSO3- + Ammonia (R13759). Catalysed by L-cysteate sulfo-lyase: BC1002_4820.
Acyl-[acyl-carrier protein] + Malonyl-[acyl-carrier protein] <=> 3-Oxoacyl-[acyl-carrier protein] + CO2 + Acyl-carrier protein (R02768, EC 2.3.1.179, 2.3.1.41). Catalysed by 3-oxoacyl-[acyl-carrier-protein] synthase I: BC1002_2265, BC1002_2269; 3-oxoacyl-[acyl-carrier-protein] synthase II: BC1002_2139, BC1002_2266.

[Other genes on the map]
BC1002_2803: ubiquinol-cytochrome c reductase, iron-sulfur subunit [K00411; EC 7.1.1.8]
BC1002_2802: Cytochrome b/b6 domain protein [K00412]
BC1002_2801: cytochrome c1 [K00413]
BC1002_0289: cyd operon protein YbgT [K00424; EC 7.1.1.7]
BC1002_1682: cyd operon protein YbgT [K00424; EC 7.1.1.7]
BC1002_2396: fatty acid desaturase [K00507; EC 1.14.19.1]
BC1002_3107: ATP synthase F0, A subunit [K02108]
BC1002_3105: ATP synthase F0, B subunit [K02109]
BC1002_3106: ATP synthase F0, C subunit [K02110]
BC1002_3103: ATP synthase F1, alpha subunit [K02111; EC 7.1.2.2, 7.2.2.1]
BC1002_3101: ATP synthase F1, beta subunit [K02112; EC 7.1.2.2, 7.2.2.1]
BC1002_3104: ATP synthase F1, delta subunit [K02113]
BC1002_3100: ATP synthase F1, epsilon subunit [K02114]
BC1002_3102: ATP synthase F1, gamma subunit [K02115]
BC1002_0272: cytochrome c oxidase assembly protein CtaG/Cox11 [K02258]
BC1002_0271: cytochrome c oxidase, subunit I [K02274; EC 7.1.1.9]
BC1002_0341: cytochrome c oxidase subunit I [K02274; EC 7.1.1.9]
BC1002_1081: cytochrome c oxidase, subunit I [K02274; EC 7.1.1.9]
BC1002_4634: cytochrome c oxidase subunit I [K02274; EC 7.1.1.9]
BC1002_0270: cytochrome c oxidase, subunit II [K02275; EC 7.1.1.9]
BC1002_0342: cytochrome c oxidase subunit II [K02275; EC 7.1.1.9]
BC1002_1082: cytochrome c oxidase subunit II [K02275; EC 7.1.1.9]
BC1002_3295: cytochrome c oxidase, subunit II [K02275; EC 7.1.1.9]
BC1002_4635: cytochrome c oxidase subunit II [K02275; EC 7.1.1.9]
BC1002_4826: cytochrome c oxidase, subunit II [K02275; EC 7.1.1.9]
BC1002_6767: cytochrome c oxidase, subunit II [K02275; EC 7.1.1.9]
BC1002_0274: Cytochrome-c oxidase [K02276; EC 7.1.1.9]
BC1002_1079: cytochrome c oxidase subunit III [K02276; EC 7.1.1.9]
BC1002_1080: cytochrome c oxidase subunit III [K02276; EC 7.1.1.9]
BC1002_3297: cytochrome c oxidase subunit III [K02276; EC 7.1.1.9]
BC1002_1078: small integral membrane protein [K02277; EC 7.1.1.9]
BC1002_3810: cytochrome o ubiquinol oxidase, subunit III [K02299]
BC1002_6935: cytochrome o ubiquinol oxidase, subunit III [K02299]
BC1002_3811: cytochrome o ubiquinol oxidase subunit IV [K02300]
BC1002_6936: cytochrome o ubiquinol oxidase subunit IV [K02300]
BC1002_4395: RbsD or FucU transport [K02431; EC 5.1.3.29]
BC1002_0656: lipopolysaccharide heptosyltransferase I [K02841; EC 2.4.99.23]
BC1002_0766: lipopolysaccharide heptosyltransferase I [K02841; EC 2.4.99.23]
BC1002_2542: lipopolysaccharide heptosyltransferase II [K02843; EC 2.4.99.24]
BC1002_0887: O-antigen polymerase [K02847; EC 2.4.99.26]
BC1002_2735: Peptidoglycan glycosyltransferase [K03587; EC 3.4.16.4]
BC1002_3391: Peptidoglycan glycosyltransferase [K03587; EC 3.4.16.4]
BC1002_2674: monofunctional biosynthetic peptidoglycan transglycosylase [K03814; EC 2.4.99.28]
BC1002_3291: Rieske (2Fe-2S) iron-sulfur domain protein [K03862; EC 1.14.13.82]
BC1002_3292: Phthalate 4,5-dioxygenase [K03863]
BC1002_3597: Phthalate 4,5-dioxygenase [K03863]
BC1002_5266: NADH dehydrogenase [K03885; EC 1.6.5.9]
BC1002_6630: NADH dehydrogenase [K03885; EC 1.6.5.9]
BC1002_1545: glycosyl transferase family 51 [K05366; EC 2.4.99.28, 3.4.16.4]
BC1002_1708: penicillin-binding protein, 1A family [K05366; EC 2.4.99.28, 3.4.16.4]
BC1002_2857: penicillin-binding protein, 1A family [K05366; EC 2.4.99.28, 3.4.16.4]
BC1002_0039: penicillin-binding protein 2 [K05515; EC 3.4.16.4]
BC1002_0234: Serine-type D-Ala-D-Ala carboxypeptidase [K07258; EC 3.4.16.4]
BC1002_2528: D-alanyl-D-alanine carboxypeptidase/D-alanyl-D-alanine-endopeptidase [K07259; EC 3.4.16.4, 3.4.21.-]
BC1002_0121: cytochrome c class I [K08738]
BC1002_0705: cytochrome c class I [K08738]
BC1002_6142: putative cytochrome c552 [K08738]
BC1002_7181: cytochrome c class I [K08738]
BC1002_0624: hypothetical protein [K13687; EC 2.4.2.-]
BC1002_3296: cytochrome c oxidase, subunit I [K15408; EC 7.1.1.9]
BC1002_4827: cytochrome c oxidase, subunit I [K15408; EC 7.1.1.9]
BC1002_6768: cytochrome c oxidase, subunit I [K15408; EC 7.1.1.9]
BC1002_3235: conserved hypothetical protein [K16256]
BC1002_3236: von Willebrand factor type A [K16257]
BC1002_3237: putative MxaK-like protein [K16258]
BC1002_3238: putative MxaL-like protein [K16259]

[Modules complete in this genome]
Valine/isoleucine biosynthesis, pyruvate => valine / 2-oxobutanoate => isoleucine (M00019)
Serine biosynthesis, glycerate-3P => serine (M00020)
Shikimate pathway, phosphoenolpyruvate + erythrose-4P => chorismate (M00022)
Tryptophan biosynthesis, chorismate => tryptophan (M00023)
Phenylalanine biosynthesis, chorismate => phenylpyruvate => phenylalanine (M00024)
Tyrosine biosynthesis, chorismate => HPP => tyrosine (M00025)
Tetrahydrofolate biosynthesis, GTP => THF (M00126)
Histidine biosynthesis, PRPP => histidine (M00026)
Ornithine biosynthesis, glutamate => ornithine (M00028)
Pyrimidine degradation, uracil => beta-alanine, thymine => 3-aminoisobutanoate (M00046)
De novo purine biosynthesis, PRPP + glutamine => IMP (M00048)
Adenine ribonucleotide biosynthesis, IMP => ADP,ATP (M00049)
Guanine ribonucleotide biosynthesis, IMP => GDP,GTP (M00050)
Pyrimidine ribonucleotide biosynthesis, UMP => UDP/UTP,CDP/CTP (M00052)
Deoxyribonucleotide biosynthesis, ADP/GDP/CDP/UDP => dATP/dGTP/dCTP/dUTP (M00053)
Leucine degradation, leucine => acetoacetate + acetyl-CoA (M00036)
beta-Oxidation, acyl-CoA synthesis (M00086)
CMP-KDO biosynthesis, ribulose-5P => CMP-KDO (M00063)
ADP-LDmanHep biosynthesis, sedoheptulose-7P => ADP-LDmanHep (M00064)
Cytochrome bd ubiquinol oxidase (M00153)
Tyrosine degradation, tyrosine => homogentisate (M00044)
Histidine degradation, histidine => N-formiminoglutamate => glutamate (M00045)
NADH:quinone oxidoreductase, prokaryotes (M00144)
Succinate dehydrogenase, prokaryotes (M00149)
Citrate cycle, first carbon oxidation, oxaloacetate => 2-oxoglutarate (M00010)
Citrate cycle, second carbon oxidation, 2-oxoglutarate => oxaloacetate (M00011)
Glyoxylate cycle (M00012)
Glycolysis, core module involving three-carbon compounds (M00002)
Gluconeogenesis, oxaloacetate => fructose-6P (M00003)
Pentose phosphate pathway (Pentose phosphate cycle) (M00004)
PRPP biosynthesis, ribose-5P => PRPP (M00005)
Pentose phosphate pathway, oxidative phase, glucose-6P => ribulose-5P (M00006)
NAD biosynthesis, aspartate => quinolinate => NAD (M00115)
Ubiquinone biosynthesis, prokaryotes, chorismate (+ polyprenyl-PP) => ubiquinol (M00117)
Glutathione biosynthesis, glutamate => glutathione (M00118)
Pantothenate biosynthesis, valine/L-aspartate => pantothenate (M00119)
Pentose phosphate pathway, non-oxidative phase, fructose-6P => ribose-5P (M00007)
Entner-Doudoroff pathway, glucose-6P => glyceraldehyde-3P + pyruvate (M00008)
Citrate cycle (TCA cycle, Krebs cycle) (M00009)
Proline biosynthesis, glutamate => proline (M00015)
Lysine biosynthesis, succinyl-DAP pathway, aspartate => lysine (M00016)
Threonine biosynthesis, aspartate => homoserine => threonine (M00018)
Coenzyme A biosynthesis, pantothenate => CoA (M00120)
Heme biosynthesis, plants and bacteria, glutamate => heme (M00121)
Cobalamin biosynthesis, cobyrinate a,c-diamide => cobalamin (M00122)
Biotin biosynthesis, pimeloyl-ACP/CoA => biotin (M00123)
Assimilatory sulfate reduction, sulfate => H2S (M00176)
Homoprotocatechuate degradation, homoprotocatechuate => 2-oxohept-3-enedioate (M00533)
Trans-cinnamate degradation, trans-cinnamate => acetyl-CoA (M00545)
Purine degradation, xanthine => urea (M00546)
Cytochrome bc1 complex respiratory unit (M00151)
Cytochrome c oxidase, prokaryotes (M00155)
UDP-Glc biosynthesis, Glc => UDP-Glc (M00549)
Galactonate degradation, De Ley-Doudoroff pathway, galactonate => glycerate-3P (M00552)
Glycine cleavage system (M00621)
Cytochrome o ubiquinol oxidase (M00417)
Benzoate degradation, benzoate => catechol / methylbenzoate => methylcatechol (M00551)
Anthranilate degradation, anthranilate => catechol (M00637)
Trehalose biosynthesis, D-glucose-1P => trehalose (M00565)
Catechol ortho-cleavage, catechol => 3-oxoadipate (M00568)
Isoleucine biosynthesis, threonine => 2-oxobutanoate => isoleucine (M00570)
F-type ATPase, prokaryotes and chloroplasts (M00157)
Phosphate acetyltransferase-acetate kinase pathway, acetyl-CoA => acetate (M00579)
Leucine biosynthesis, 2-oxoisovalerate => 2-oxoisocaproate (M00432)
Fatty acid biosynthesis, initiation (M00082)
Fatty acid biosynthesis, elongation (M00083)
CAM (Crassulacean acid metabolism), dark (M00168)
Pyruvate oxidation, pyruvate => acetyl-CoA (M00307)
beta-Oxidation (M00087)
Phosphatidylcholine (PC) biosynthesis, PE => PC (M00091)
Phosphatidylethanolamine (PE) biosynthesis, PA => PS => PE (M00093)
Reductive pentose phosphate cycle (Calvin cycle) (M00165)
Nitrogen fixation, nitrogen => ammonia (M00175)
Arginine biosynthesis, ornithine => arginine (M00844)
dTDP-L-Rha biosynthesis, Glc-1P => dTDP-L-Rha (M00793)
Glycogen biosynthesis, glucose-1P => glycogen/starch (M00854)
Arginine succinyltransferase pathway, arginine => glutamate (M00879)
Lipoic acid biosynthesis, plants and bacteria, octanoyl-ACP => dihydrolipoyl-E2/H (M00881)
Molybdenum cofactor biosynthesis, GTP => molybdenum cofactor (M00880)
Pyrimidine deoxyribonucleotide biosynthesis, UDP => dTTP (M00938)
Betaine degradation, bacteria, betaine => pyruvate (M00975)
Hydroxyproline degradation, trans-4-hydroxy-L-proline => 2-oxoglutarate (M00948)
Proline degradation, proline => glutamate (M00970)
Guanine ribonucleotide degradation, GMP => Urate (M00959)
UDP-GlcNAc biosynthesis, prokaryotes, Fru-6P => UDP-GlcNAc (M00909)
Adenine ribonucleotide degradation, AMP => Urate (M00958)
Ectoine degradation, ectoine => aspartate (M00919)
UDP-MurNAc biosynthesis, Fru-6P => UDP-MurNAc (M00995)
PreQ1 biosynthesis, GTP => 7-Aminomethyl-7-deazaguanine (M00988)
UDP-MurNAc biosynthesis, anhMurNAc => UDP-MurNAc (M00996)
UDP-Galf biosynthesis, UDP-Glc => UDP-Galf (M01004)
Methylcitrate cycle (M00982)
GDP-Man biosynthesis, Fru-6P => GDP-Man (M01000)
GDP-6-deoxy-Tal biosynthesis, GDP-Man => GDP-6-deoxy-Tal (M01019)

[Related pathways]
Glycolysis / Gluconeogenesis; Citrate cycle (TCA cycle); Pentose phosphate pathway; Pentose and glucuronate interconversions; Fructose and mannose metabolism; Galactose metabolism; Ascorbate and aldarate metabolism; Fatty acid biosynthesis; Fatty acid degradation; Steroid biosynthesis; Ubiquinone and other terpenoid-quinone biosynthesis; Oxidative phosphorylation; Arginine biosynthesis; Purine metabolism; Pyrimidine metabolism; Alanine, aspartate and glutamate metabolism; Glycine, serine and threonine metabolism; Monobactam biosynthesis; Cysteine and methionine metabolism; Valine, leucine and isoleucine degradation; Valine, leucine and isoleucine biosynthesis; Lysine biosynthesis; Lysine degradation; Arginine and proline metabolism; Carbapenem biosynthesis; Histidine metabolism; Tyrosine metabolism; Phenylalanine metabolism; Chlorocyclohexane and chlorobenzene degradation; Benzoate degradation; Bisphenol degradation; Fluorobenzoate degradation; Furfural degradation; Tryptophan metabolism; Phenylalanine, tyrosine and tryptophan biosynthesis; Novobiocin biosynthesis; beta-Alanine metabolism; Taurine and hypotaurine metabolism; Phosphonate and phosphinate metabolism; Selenocompound metabolism; Cyanoamino acid metabolism; D-Amino acid metabolism; Glutathione metabolism; Starch and sucrose metabolism; Amino sugar and nucleotide sugar metabolism; Streptomycin biosynthesis; Polyketide sugar unit biosynthesis; Acarbose and validamycin biosynthesis; Lipopolysaccharide biosynthesis; O-Antigen nucleotide sugar biosynthesis; Exopolysaccharide biosynthesis; Peptidoglycan biosynthesis; Teichoic acid biosynthesis; Glycerolipid metabolism; Inositol phosphate metabolism; Glycerophospholipid metabolism; Ether lipid metabolism; alpha-Linolenic acid metabolism; Pyruvate metabolism; Dioxin degradation; Xylene degradation; Toluene degradation; Polycyclic aromatic hydrocarbon degradation; Chloroalkane and chloroalkene degradation; Naphthalene degradation; Aminobenzoate degradation; Glyoxylate and dicarboxylate metabolism; Nitrotoluene degradation; Propanoate metabolism; Styrene degradation; Butanoate metabolism; C5-Branched dibasic acid metabolism; One carbon pool by folate; Methane metabolism; Carbon fixation by Calvin cycle; Other carbon fixation pathways; Thiamine metabolism; Riboflavin metabolism; Vitamin B6 metabolism; Nicotinate and nicotinamide metabolism; Pantothenate and CoA biosynthesis; Biotin metabolism; Lipoic acid metabolism; Folate biosynthesis; Atrazine degradation; Porphyrin metabolism; Terpenoid backbone biosynthesis; Limonene degradation; Carotenoid biosynthesis; Pinene, camphor and geraniol degradation; Sesquiterpenoid and triterpenoid biosynthesis; Nitrogen metabolism; Sulfur metabolism; Caprolactam degradation; Degradation of flavonoids; Steroid degradation; Biosynthesis of various alkaloids; Biosynthesis of various antibiotics; Biosynthesis of various plant secondary metabolites; Biosynthesis of unsaturated fatty acids; Biosynthesis of enediyne antibiotics
